One subsystem of AGORA2 Escherichia coli KTE126, a genome-scale metabolic model of Escherichia coli KTE126, version 2.01: 15 reactions and 22 genes.

reaction | equation | compartment | EC | gene rule | PMID
3,4-Dihydroxy-2-butanone-4-phosphate synthase | D-ribulose 5-phosphate(2-) => 3,4-dihydroxy-2-butanone 4-phosphate + Formate + H+ | cytosol | 4.1.99.12 | 1182713.3.872_6.peg | -
riboflavin synthase | 4-(1-D-Ribitylamino)-5-aminouracil + 3,4-dihydroxy-2-butanone 4-phosphate => 6,7-Dimethyl-8-(1-D-ribityl)lumazine + 2 H2O + phosphate | cytosol | 2.5.1.9 | 1182713.3.1581_8.peg | -
riboflavin synthase | 2 6,7-Dimethyl-8-(1-D-ribityl)lumazine => 4-(1-D-Ribitylamino)-5-aminouracil + Riboflavin | cytosol | 2.5.1.9 | 1182713.3.2839_10.peg | -
CTP:riboflavin 5-phosphotransferase | CTP + Riboflavin <=> CDP + FMN + H+ | cytosol | - | WP_001296434.1 | -
FMN Adenylyltransferase | ATP + FMN + H+ => FAD + Diphosphate | cytosol | 2.7.7.2 | 1182713.3.445_19_17.peg | -
FMN reductase | FMN + H+ + NADH => Reduced FMN + NAD+ | cytosol | 1.5.1.29 | A1YC_RS13055 or WP_001179442.1 | -
Riboflavin Kinase | ATP + Riboflavin => ADP + FMN + H+ | cytosol | 2.7.1.26 | 1182713.3.445_19_17.peg | -
diaminohydroxyphosphoribosylaminopryrimidine deaminase (25drapp) | 2,5-Diamino-6-(ribosylamino)-4-(3H)-pyrimidinone 5-phosphate + H2O + H+ => 5-Amino-6-(5-phosphoribosylamino)uracil + Ammonium | cytosol | 3.5.4.26 | 1182713.3.1580_2_5.peg | -
5-amino-6-(5-phosphoribosylamino)uracil reductase | 5-Amino-6-(5-phosphoribosylamino)uracil + H+ + NADPH => 5-Amino-6-(5-phosphoribitylamino)uracil + NADP+ | cytosol | 1.1.1.193 | 1182713.3.1580_2_5.peg | -
pyrimidine phosphatase | 5-Amino-6-(5-phosphoribitylamino)uracil + H2O => 4-(1-D-Ribitylamino)-5-aminouracil + phosphate | cytosol | 3.1.3.- | WP_001298457.1 | -
Ferroxidase | 4 Fe2+ + 4 H+ + O2 => 4 Fe3+ + 2 H2O | cytosol | 1.16.3.1 | A1YC_RS13875 | -
GTP cyclohydrolase II | GTP + 3 H2O => 2,5-Diamino-6-hydroxy-4-(5-phosphoribosylamino)-pyrimidine + Formate + 2 H+ + Diphosphate | cytosol | 3.5.4.25 | 1182713.3.2552.peg | -
diaminohydroxyphosphoribosylaminopyrimidine deaminase | 2,5-Diamino-6-hydroxy-4-(5-phosphoribosylamino)-pyrimidine + H2O + H+ => 5-Amino-6-(5-phosphoribosylamino)uracil + Ammonium | cytosol | 3.5.4.26 | (A1YC_RS15570 and A1YC_RS15570) or (WP_001295158.1 or A1YC_RS17875) | -
GTP diphosphokinase | ATP + GTP => AMP + Guanosine 3-diphosphate 5-triphosphate + H+ | cytosol | 2.7.6.5 | A1YC_RS17360 or A1YC_RS03010 or WP_000226797.1 | -
5-Nucleotidase (dTMP) | H2O + NMN => phosphate + N-Ribosylnicotinamide | cytosol | 3.1.3.35, 3.1.3.5, 3.1.3.89 | (A1YC_RS00860 or A1YC_RS00870 or A1YC_RS15250 or A1YC_RS00875) or A1YC_RS23090 | -

Genes: 1182713.3.1580_2_5.peg, 1182713.3.872_6.peg, A1YC_RS15570, WP_001295158.1, A1YC_RS17875, A1YC_RS13875, 1182713.3.445_19_17.peg, A1YC_RS13055, WP_001179442.1, 1182713.3.2552.peg, A1YC_RS17360, A1YC_RS03010, WP_000226797.1, A1YC_RS00860, A1YC_RS00870, A1YC_RS15250, A1YC_RS00875, A1YC_RS23090, WP_001298457.1, WP_001296434.1, 1182713.3.1581_8.peg, 1182713.3.2839_10.peg

Subsystem: Vitamin B2 metabolism